combined_model (LewisLabUCSD/celegans_reconciliation): genome-scale metabolic model of an organism or community that the file does not name
File combined_model.mat in the GitHub repository LewisLabUCSD/celegans_reconciliation.

The model has 1893 reactions, 2209 metabolites and 980 genes. Metabolites by compartment: cytosol 980, mitochondrion 454, nucleus 452, extracellular space 323.

Subsystems (reactions, genes):
- fatty acid degradation: 135, 45
- Transport Extracellular: 109, 67
- Transport, Mitochondrial: 108, 20
- Exchange: 91, 25
- purine metabolism: 83, 44
- inositol phosphate metabolism: 71, 26
- fatty acid biosynthesis: 68, 10
- pyrimidine metabolism: 54, 23
- val,leu,ile degradation: 52, 36
- N-glycan biosynthesis: 47, 30
- glycerophospholipid metabolism: 45, 40
- Transport Nuclear: 45, 0
- Fatty acid Elongation, fatty acid degradation: 38, 13
- folate biosynthesis: 31, 12
- cysteine and methionine metabolism: 29, 30
- arginine and proline metabolism: 27, 20
- Core modifications of N-Glycans: 25, 5
- gly,ser,thr metabolism: 23, 13
- pentose phosphate pathway: 23, 10
- NAD Metabolism: 23, 36
- glutathione metabolism: 22, 33
- sphingolipid metabolism: 20, 28
- ala,asp,glu metabolism: 20, 19
- Phosphatidylinositol phosphate metabolism: 19, 14
- Starch and Sucrose Metabolism: 19, 9
- glycolysis and gluconeogenesis: 18, 17
- ubiquinone-9 biosynthesis: 17, 10
- Terpenoid backbone biosynthesis: 17, 12
- acyl-CoA conversion: 16, 0
- purine and pyrimidine metabolism: 15, 2
- lysine degradation: 15, 13
- TCA cycle: 14, 23
- Nucleotide interconversion: 13, 8
- sitosterol metabolsim: 13, 1
- tyrosinen metabolism: 13, 13
- selenocysteine metabolism: 12, 19
- beta-alanine biosynthesis II: 11, 23
- amino sugar and nucleotide sugar metabolism, fructose and mannose metabolism: 10, 8
- lysine Metabolism: 10, 2
- molybdenum cofactor biosynthesis: 10, 6
- tryptophan metabolism: 10, 10
- retinol biosynthesis: 10, 7
- Aminosugar Metabolism: 10, 7
- pyrimidine metabolism, purine and pyrimidine metabolism: 10, 6
- galactose degradation: 9, 7
- glycerolipid metabolism: 9, 3
- removal of superoxide radicals: 9, 10
- Transport,extracellular: 8, 0
- histidine metabolism: 8, 4
- Vitamin B6 metabolism: 8, 2
- miscellaneous: 8, 8
- Fatty acid Elongation: 8, 6
- gamma-glutamyl cycle: 7, 2
- phospholipases: 7, 18
- oxidization of an electron acceptor: 7, 18
- sucrose degradation: 7, 4
- purine and pyrimidine metabolism, pyrimidine metabolism: 7, 3
- purine metabolism, purine and pyrimidine metabolism: 7, 4
- phenylalanine degradation: 6, 7
- glycoaminoglycan-protein linkage region biosynthesis: 6, 10
- N-methyltransferases: 6, 10
- purine and pyrimidine metabolism, purine metabolism: 6, 3
- chitin degradation: 6, 2
- N-Glycan Degradation: 6, 3
- fructose and mannose metabolism: 6, 5
- amino sugar and nucleotide sugar metabolism, galactose degradation, Galactose metabolism: 6, 3
- chondroitin and dermatan biosynthesis: 5, 2
- thymine degradation: 5, 4
- O-glycan synthesis: 5, 8
- coenzyme A biosynthesis: 5, 5
- methylglyoxal degradation I: 5, 1
- purine metabolism, 5-aminoimidazole ribonucleotide biosynthesis: 5, 3
- amino sugar and nucleotide sugar metabolism: 5, 2
- purine metabolism, inosine-5'-phosphate biosynthesis II: 5, 3
- thioredoxin pathway: 5, 4
- glycerol degradation: 5, 7
- lipoic acid metabolism: 4, 2
- Pentose and Glucuronate Interconversions: 4, 2
- sulfate activation for sulfonation: 4, 3
- branched-chain alpha-keto acid dehydrogenase complex (for 4-methyl-2-oxopentanoate)): 4, 3
- acyl-CoA hydrolysis: 4, 4
- branched-chain alpha-keto acid dehydrogenase complex (for 2-keto-3-methylvalerate): 4, 3
- omega-hydroxylation of caprate and laurate: 4, 3
- tryptophan metabolism, fatty acid degradation: 4, 11
- triphosphate pathway: 4, 2
- fatty acid biosynthesis initiation: 4, 2
- phenylalanine degradation, tyrosinen metabolism: 4, 3
- L-ascorbate biosynthesis: 4, 6
- branched-chain alpha-keto acid dehydrogenase complex (for 2-oxoisovalerate): 4, 3
- TCA cycle, gly,ser,thr metabolism, glyoxylate cycle: 4, 2
- Transport Mitochondrial: 4, 6
- aerobic respiration: 4, 55
- Needed Glycerolipid metabolsim: 3, 0
- Fructose and mannose metabolism: 3, 2
- Chondroitin sulfate degradation: 3, 1
- sorbitol degradation I: 3, 2
- beta-alanine betaine biosynthesis: 3, 1
- acetyl-CoA conversions: 3, 2
- Nucleotide interconversion, purine metabolism: 3, 5
- flavin biosynthesis (mammalian): 3, 3
- epoxysqualene biosynthesis: 3, 0
- lysine degradation, tryptophan metabolism, fatty acid degradation: 3, 1
- inositol phosphate metabolism, phospholipases: 3, 5
- ala,asp,glu metabolism, tyrosine biosynthesis: 2, 3
- gly,ser,thr metabolism, folate biosynthesis: 2, 1
- protein-amino acid pathway: 2, 1
- PRPP biosynthesis: 2, 1
- lysine Metabolism, lysine degradation: 2, 0
- Arahidonic acid metabolism: 2, 1
- tryptophan metabolism, lysine Metabolism: 2, 3
- arginine and proline metabolism, ala,asp,glu metabolism: 2, 1
- glyoxylate cycle: 2, 1
- TCA cycle, ala,asp,glu metabolism, glyoxylate cycle, glycolysis and gluconeogenesis: 2, 2
- gly,ser,thr metabolism, ala,asp,glu metabolism: 2, 2
- amino sugar and nucleotide sugar metabolism, glycolysis and gluconeogenesis, fructose and mannose metabolism: 2, 1
- branched-chain alpha-keto acid dehydrogenase complex (for 2-keto-3-methylvalerate), branched-chain alpha-keto acid 
                        dehydrogenase complex (for 4-methyl-2-oxopentanoate)), branched-chain alpha-keto acid dehydrogenase complex (for 2-oxoisovalerate): 2, 1
- pyrimidine metabolism, purine metabolism: 2, 2
- sulfite oxidation: 2, 1
- trehalose degradation: 2, 5
- glycerolipid metabolism, glycerol degradation: 2, 1
- val,leu,ile degradation, Terpenoid backbone biosynthesis: 2, 1
- acyl carrier protein metabolism: 2, 2
- acetoacetate degradation (to acetyl CoA): 2, 1
- amino sugar and nucleotide sugar metabolism, glycolysis and gluconeogenesis: 2, 2
- pyrimidine metabolism, purine metabolism, PRPP biosynthesis: 2, 2
- fatty acid biosynthesis, fatty acid degradation: 2, 10
- N-acetylglucosamine degradation II: 2, 1
- ala,asp,glu metabolism, gly,ser,thr metabolism: 2, 5
- N-acetylglucosamine degradation II, N-acetylglucosamine degradation I: 2, 2
- octopamine biosynthesis: 2, 2
- lysine degradation, fatty acid degradation, val,leu,ile degradation, acetoacetate degradation (to acetyl CoA), Terpenoid 
                        backbone biosynthesis: 2, 3
- Sulfur metabolism: 2, 5
- Glycerophospholipid metabolism: 2, 2
- folate biosynthesis, cysteine and methionine metabolism: 2, 1
- amino sugar and nucleotide sugar metabolism, glycolysis and gluconeogenesis, trehalose degradation: 2, 1
- Alanine and aspartate metabolism: 2, 1
- required reactions: 2, 0
- TCA cycle, glyoxylate cycle: 2, 1
- gly,ser,thr metabolism, glyoxylate cycle: 2, 1
- superpathway of glycolysis,pyruvate dehydrogenase,TCA,and glyoxylate bypass, oxidative ethanol degradation: 2, 2
- mitochondrial L-carnitine shuttle pathway: 2, 2
- Reactions with no subsystem: 2, 1
- molybdenum cofactor biosynthesis, ala,asp,glu metabolism: 1, 1
- amino sugar and nucleotide sugar metabolism, Starch and Sucrose Metabolism, L-ascorbate biosynthesis: 1, 1
- Galactose 
                        metabolism: 1, 1
- superpathway of glycolysis,pyruvate dehydrogenase,TCA,and glyoxylate bypass, acetyl-CoA conversions, oxidative ethanol 
                        degradation: 1, 1
- vitamin B12: 1, 1
- folate biosynthesis, gly,ser,thr metabolism: 1, 4
- gamma-glutamyl cycle, glutathione metabolism: 1, 0
- ATP biosynthesis: 1, 1
- amino sugar and nucleotide sugar metabolism, galactose degradation, glycolysis and gluconeogenesis, Starch and Sucrose 
                        Metabolism: 1, 1
- glycerolipid metabolism, glycerophospholipid metabolism: 1, 2
- arsenate detoxification (glutaredoxin): 1, 0
- folate biosynthesis, ala,asp,glu metabolism: 1, 1
- selenocysteine metabolism, cysteine and methionine metabolism: 1, 1
- superpathway of glycolysis,pyruvate dehydrogenase,TCA,and glyoxylate bypass: 1, 5
- Kreatan sulfate degradation: 1, 1
- pyruvate fermentation to lactate: 1, 1
- cobinamide metabolism: 1, 1
- flavoprotein pathway: 1, 1
- ferrocytochrome pathway: 1, 0
- Thiamin metabolism: 1, 1
- glycolysis and gluconeogenesis, sucrose degradation: 1, 1
- superpathway of glycolysis,pyruvate dehydrogenase,TCA,and glyoxylate bypass, oxidative ethanol degradation, ethanol 
                        degradation: 1, 3
- N-methyltransferases, glycerophospholipid metabolism: 1, 1
- pyrimidine metabolism, purine metabolism, ethanol degradation: 1, 0
- Terpenoid backbone biosynthesis, ubiquinone-9 biosynthesis: 1, 1
- Heparan sulfate degradation: 1, 1
- fatty acid activation: 1, 0
- N-glycan biosynthesis, Core modifications of N-Glycans: 1, 1
- Pentose and Glucuronate Interconversions, L-ascorbate biosynthesis: 1, 0
- amino sugar and nucleotide sugar metabolism, L-ascorbate biosynthesis: 1, 1
- Galactose metabolism, Starch and Sucrose 
                        Metabolism: 1, 1
- Oxidative Phosphorylation: 1, 13
- Transport, mitochondrial: 1, 0
- uridine-5'-phosphate biosynthesis: 1, 1
- glycerol degradation I: 1, 3
- glycerol-3-phosphate shuttle, glycerol degradation IV: 1, 3
- Fatty acid oxidation: 1, 2
- Transport Mitochondrion: 1, 0
- Tryptophan metabolism: 1, 1
- Lysine Metabolism: 1, 1
- Transport,: 1, 8
- Transport, extracellular: 1, 0

Biomass reaction Biomass2: 0.2 Thiamine diphosphate [cytosol] + 0.20001 Serotonin [cytosol] + 0.042 Acetoacetate [cytosol] + 0.20001 Choline [cytosol] + 0.042 man5 [cytosol] + 0.042 octopamine [cytosol] + 0.042 4-hydroxy-L-proline [cytosol] + 0.20001 UDP-N-acetyl-D-glucosamine [cytosol] + 0.20001 Dopamine [cytosol] + 0.20001 ubiquinol-9 [mitochondrion] + 0.2 S-Adenosyl-L-methionine [cytosol] + 0.062 L-lysine [cytosol] + 0.062 L-valine [cytosol] + 0.06 L-isoleucine [cytosol] + 0.085 L-leucine [cytosol] + 0.048 L-asparagine [cytosol] + 0.052 L-arginine [cytosol] + 0.046 phenylalanine [cytosol] + 0.053 Glycine [cytosol] + 0.059 L-threonine [cytosol] + 0.02 L-cysteine [cytosol] + 0.042 L-glutamine [cytosol] + 0.066 L-glutamate [cytosol] + 0.053 L-aspartate [cytosol] + 0.081 L-serine [cytosol] + 0.026 L-methionine [cytosol] + 0.023 L-histidine [cytosol] + 0.01 L-tryptophan [cytosol] + 0.049 L-proline [cytosol] + 0.031 L-tyrosine [cytosol] + 0.064 L-alanine [cytosol] + 0.0204 dAMP [cytosol] + 59.984 ATP [mitochondrion] + 0.0113 GMP [cytosol] + 0.0203 AMP [cytosol] + 0.0113 dGMP [cytosol] + 0.0204 UMP [cytosol] + 0.0113 dCMP [cytosol] + 0.0113 CMP [cytosol] + 0.0204 dTMP [cytosol] + 0.042 Sphinganine 1-phosphate [cytosol] + 0.20001 Spermidine [cytosol] + 2 Coenzyme A [cytosol] + 0.042 molybdopterin [cytosol] + 0.2 5,6,7,8-Tetrahydrofolate [cytosol] + 0.2 5,10-Methylenetetrahydrofolate [cytosol] + 0.2 5-Methyltetrahydrofolate [cytosol] + 0.042 Flavin adenine dinucleotide oxidized [cytosol] + 0.2 Nicotinamide adenine dinucleotide - reduced [cytosol] + 0.2 Nicotinamide adenine dinucleotide phosphate - reduced [cytosol] + 0.2 Nicotinamide adenine dinucleotide phosphate [cytosol] + 0.2 Nicotinamide adenine dinucleotide [cytosol] + 0.20001 L-Carnitine [cytosol] + 0.20001 butyrate [cytosol] + 0.20001 Hexadecanoate (n-C16:0) [cytosol] + 0.20001 cerotate [cytosol] + 0.2 Malonyl-CoA [cytosol] + 0.2 Succinyl-CoA [cytosol] + 0.042 Reduced glutathione [cytosol] + 0.2 biotin [cytosol] + 0.2 Pyridoxal 5-phosphate [cytosol] + 0.20001 Adenosylcobalamin [cytosol] + 0.04 Protoheme [cytosol] + 0.042 glycogen [cytosol] + 0.20001 Phosphatidylcholine [cytosol] + 0.20001 Cardiolipin [cytosol] + 0.042 Phosphatidylinositol [cytosol] => 59.81 Phosphate [mitochondrion] + 59.81 H+ [mitochondrion] + 59.81 ADP [mitochondrion]